A KEGG organism pathway
Organism: Marinobacter sp. LQ44 (Prokaryotes > Bacteria > other Gammaproteobacteria > Marinobacter)
Genes are placed on KEGG's reference pathway by orthology. The organism may not use every step.

## Genes
ASQ50_02800: molecular chaperone HtpG [K04079]
ASQ50_03910: tRNA-Met [K14230]
ASQ50_14275: tRNA-Met [K14230]
ASQ50_16095: tRNA-Met [K14230]
ASQ50_18125: tRNA-Met [K14230]
dnaK (ASQ50_07765): molecular chaperone DnaK [K04043]
groEL (ASQ50_18035): molecular chaperone GroEL [K04077; EC 5.6.1.7]
ASQ50_11350: gamma-glutamylcyclotransferase [K07232; EC 4.3.2.7]

Name of this pathway: Integrated stress response (ISR) signaling pathway - Marinobacter sp. LQ44
KEGG pathway mlq04156
Class: Cellular Processes > Cell growth and death
